Exchange and demand reactions in an organism or community that the file does not name
Subsystem of iAL1006_M (Fxe/biomodels), a genome-scale metabolic model of an organism or community that the file does not name. It holds 160 reactions.

Boundary reactions, extracellular, enters the system: raffinose; heptadecenoate; FMN; decanoate; gamma-aminobutyrate; L-isoleucine; octadecatrienoate; starch; uracil; L-threonine; beta-D-glucose; D-glucosamine; D-glucono-1,5-lactone; L-citrulline; O2; alpha,alpha-trehalose; xylitol; H2S; D-arabinitol; valerate; hexadecadienoate; L-arabinitol; alpha-D-glucose; mannans; melibiose; myristate; quinolinate; nicotinamide; D-mannitol; NH3; phenylacetate; L-2-aminoadipate; D-arabinose; L-glutamine; glutathione; thiamin; myo-inositol; icosanoate; succinate; hypoxanthine; L-ribulose; L-phenylalanine; L-arginine; L-homocysteine; 1,3-beta-D-glucan; oxalate; octadecenoate; octadecadienoate; L-cysteine; heptadecanoate; anthranilate; L-lysine; L-tryptophan; phosphate; L-aspartate; L-proline; nonanoate; L-glutamate; hexanoate; 2-oxoglutarate; D-mannose; cellobiono-1,5-lactone; lactose; L-leucine; D-xylose; (S)-malate; butyrate; L-arabinose; glycine; cellulose; stearate; palmitate; xylans; acetate; D-ribose; glycogen; pentadecanoate; pimelate; sulfite; octanoate; L-serine; methanol; D-galactose; glycolate; beta-alanine; phenoxyacetate; chitobiose; cyanate; L-ornithine; sucrose; fumarate; xanthine; nitrite; (S)-lactate; cytosine; guanine; glycerol; isocitrate; maltose; L-alanine; L-valine; 4-aminobenzoate; L-tyrosine; adenine; N-acetyl-D-glucosamine; alpha-L-arabinan; H2O2; L-histidine; hexadecenoate; choline; cellobiose; laurate; ethanol; oxaloacetate; sulfur; formate; alpha-D-glucose; maltotriose; ethylnitronate; L-sorbose; chitin; L-methionine; nitrate; D-fructose; pyruvate; uridine; L-iditol; 4-hydroxyphenoxyacetate; heptanoate; sulfate; chitosan; propionate; L-asparagine.

Boundary reactions, extracellular, leaves the system: artificial protein; CO2; biomass; 6-aminopenicillanate; citrate; 4-hydroxyphenoxymethylpenicillin; 2-oxy-but-3-enoate; H2O; D-gluconate; 8-hydroxypenillic acid; benzylpenicillin; isopenicillin N; L-dopaquinone; phenoxymethylpenicillin; L-cystine; octanoylpenicillin; benzylpenicilloic acid; 2-hydroxybenzylpenicillin; artificial penicillin; hexanoylpenicillin; phenoxymethylpenicilloic acid; N-[L-5-amino-5-carboxypentanoyl]-L-cysteinyl-D-valine; 6-oxopiperidine-2-carboxylate.

Boundary reactions, cytosol, leaves the system: glycine betaine; aminoacetaldehyde.

Boundary reactions, cytosol, enters the system: nicotinate.

Boundary reactions, extracellular, both ways: urea.